Fatty acid biosynthesis in Candidatus Gastranaerophilales bacterium HUM_20
Subsystem of 1916232.0 (lanl/friendlyNets), a genome-scale metabolic model of Candidatus Gastranaerophilales bacterium HUM_20. It holds 32 reactions and 11 genes.
The model file names no subsystems; reactions are grouped by the subsystem or pathway that their identifiers have in BiGG, VMH, KEGG or MetaCyc, so a group may be only a fragment of its pathway.

reaction | equation | compartment | EC | gene rule | PMID
(3R)-3-Hydroxybutanoyl-[acyl-carrier-protein] hydro-lyase | (R)-3-Hydroxyoctanoyl-[acyl-carrier protein] ⇌ (2E)-Octenoyl-[acp] + H2O | cytosol | 2.3.1.85, 2.3.1.86, 4.2.1.58 | DAB22034.1 | -
Octanoyl-[acyl-carrier protein]:malonyl-CoA C-acyltransferase(decarboxylating, oxoacyl- and enoyl-reducing) | NADH + H+ + (2E)-Octenoyl-[acp] → Octanoyl-ACP + NAD | cytosol | 1.3.1.9, 2.3.1.86 | DAB22432.1 | -
Octanoyl-[acyl-carrier protein]:malonyl-[acyl-carrier-protein] C-acyltransferase (decarboxylating) | Octanoyl-ACP + Malonyl-acyl-carrierprotein- → CO2 + 3-oxodecanoyl-acp + ACP | cytosol | 2.3.1.179, 2.3.1.180, 2.3.1.41 | DAB21023.1 or DAB20660.1 | -
(3R)-3-Hydroxydecanoyl-[acyl-carrier-protein]:NADP+ oxidoreductase | (R)-3-Hydroxydecanoyl-[acyl-carrier protein] + NADP ⇌ 3-oxodecanoyl-acp + NADPH + H+ | cytosol | 1.1.1.100, 2.3.1.85, 2.3.1.86 | DAB20662.1 or DAB21021.1 | -
[Acyl-carrier-protein] acetyltransferase | hexadecanoyl-acp + CoA + H+ ⇌ Palmitoyl-CoA + ACP | cytosol | - | DAB21020.1 | -
Malonyl-CoA:[acyl-carrier-protein] S-malonyltransferase | Malonyl-CoA + H+ + ACP ⇌ CoA + Malonyl-acyl-carrierprotein- | cytosol | 2.3.1.39, 2.3.1.85, 2.3.1.86 | DAB21022.1 or DAB21020.1 | -
butyryl-[acyl-carrier protein]:malonyl-[acyl-carrier-protein] C-acyltransferase (decarboxylating) | Butyryl-ACP + Malonyl-acyl-carrierprotein- → 3-Oxohexanoyl-[acp] + CO2 + ACP | cytosol | 2.3.1.179, 2.3.1.180, 2.3.1.41 | DAB20663.1 or DAB21023.1 or DAB20660.1 | -
(3R)-3-Hydroxyhexanoyl-[acyl-carrier-protein]:NADP+ oxidoreductase | D-3-Hydroxyhexanoyl-[acp] + NADP ⇌ NADPH + 3-Oxohexanoyl-[acp] | cytosol | 1.1.1.100, 2.3.1.85, 2.3.1.86 | DAB20662.1 or DAB21021.1 | -
acetyl-CoA:[acyl-carrier-protein] S-acetyltransferase | Acetyl-CoA + ACP ⇌ CoA + Acetyl-ACP | cytosol | 2.3.1.179, 2.3.1.180, 2.3.1.38 | DAB21022.1 | -
Acyl-[acyl-carrier-protein]:malonyl-[acyl-carrier-protein] C-acyltransferase (decarboxylating) | Acetyl-ACP + Malonyl-acyl-carrierprotein- → CO2 + Acetoacetyl-ACP + ACP | cytosol | 2.3.1.179, 2.3.1.180, 2.3.1.41 | DAB20663.1 or DAB21023.1 or DAB20660.1 | -
(3R)-3-Hydroxybutanoyl-[acyl-carrier protein]:NADP+ oxidoreductase | NADP + (R)-3-Hydroxybutanoyl-[acyl-carrier protein] ⇌ NADPH + Acetoacetyl-ACP | cytosol | 1.1.1.100, 2.3.1.85, 2.3.1.86 | DAB20662.1 or DAB21021.1 | -
hexanoyl-[acyl-carrier protein]:malonyl-[acyl-carrier-protein] C-acyltransferase (decarboxylating) | Hexanoyl-ACP + H+ + Malonyl-acyl-carrierprotein- → 3-oxooctanoyl-acp + CO2 + ACP | cytosol | 2.3.1.179, 2.3.1.180, 2.3.1.41 | DAB20663.1 or DAB21023.1 or DAB20660.1 | -
(3R)-3-Hydroxyoctanoyl-[acyl-carrier-protein]:NADP+ oxidoreductase | NADP + (R)-3-Hydroxyoctanoyl-[acyl-carrier protein] ⇌ NADPH + H+ + 3-oxooctanoyl-acp | cytosol | 1.1.1.100, 2.3.1.85, 2.3.1.86 | DAB20662.1 or DAB21021.1 | -
FabH | Acetyl-CoA + Malonyl-acyl-carrierprotein- → Acetoacetyl-ACP + CoA + CO2 | cytosol | 2.3.1.180 | DAB21018.1 | -
Decanoyl-[acyl-carrier protein]:malonyl-[acyl-carrier-protein] C-acyltransferase (decarboxylating) | Decanoyl-ACP + Malonyl-acyl-carrierprotein- → 3-oxododecanoyl-acp + CO2 + ACP | cytosol | 2.3.1.179, 2.3.1.180, 2.3.1.41 | DAB21023.1 or DAB20660.1 | -
(3R)-3-Hydroxydodecanoyl-[acyl-carrier-protein]:NADP+ oxidoreductase | D-3-Hydroxydodecanoyl-[acp] + NADP ⇌ NADPH + 3-oxododecanoyl-acp | cytosol | 1.1.1.100, 2.3.1.85, 2.3.1.86 | DAB21021.1 | -
dodecanoyl-[acyl-carrier-protein]:malonyl-[acyl-carrier-protein] C-acyltransferase (decarboxylating) | Dodecanoyl-ACP + Malonyl-acyl-carrierprotein- → 3-oxotetradecanoyl-acp + CO2 + ACP | cytosol | 2.3.1.179, 2.3.1.180, 2.3.1.41 | DAB21023.1 or DAB20660.1 | -
(3R)-3-Hydroxytetradecanoyl-[acyl-carrier-protein]:NADP+ oxidoreductase | NADP + HMA ⇌ NADPH + 3-oxotetradecanoyl-acp | cytosol | 1.1.1.100, 2.3.1.85, 2.3.1.86 | DAB21021.1 | -
Tetradecanoyl-[acyl-carrier protein]:malonyl-[acyl-carrier-protein] C-acyltransferase (decarboxylating) | Myristoyl-ACP + Malonyl-acyl-carrierprotein- → CO2 + 3-oxohexadecanoyl-acp + ACP | cytosol | 2.3.1.179, 2.3.1.180, 2.3.1.41 | DAB20663.1 or DAB21023.1 or DAB20660.1 | -
(3R)-3-Hydroxypalmitoyl-[acyl-carrier-protein]:NADP+ oxidoreductase | R-3-hydroxypalmitoyl-acyl-carrierprotein- + NADP ⇌ 3-oxohexadecanoyl-acp + NADPH | cytosol | 1.1.1.100, 2.3.1.85, 2.3.1.86 | DAB20662.1 or DAB21021.1 | -
(3R)-3-Hydroxybutanoyl-[acyl-carrier-protein] hydro-lyase | (R)-3-Hydroxybutanoyl-[acyl-carrier protein] ⇌ But-2-enoyl-[acyl-carrier protein] + H2O | cytosol | 4.2.1.58 | DAB22034.1 | -
Butyryl-[acyl-carrier protein]:malonyl-CoA C-acyltransferase(decarboxylating, oxoacyl- and enoyl-reducing) | NADH + 2 H+ + But-2-enoyl-[acyl-carrier protein] → NAD + Butyryl-ACP | cytosol | 1.3.1.9, 2.3.1.86 | DAB22432.1 | -
Decanoyl-[acyl-carrier protein]:malonyl-CoA C-acyltransferase(decarboxylating, oxoacyl- and enoyl-reducing) | (2E)-Decenoyl-[acp] + NADH + 2 H+ → NAD + Decanoyl-ACP | cytosol | 1.3.1.9, 2.3.1.86 | DAB22432.1 | -
(3R)-3-Hydroxybutanoyl-[acyl-carrier-protein] hydro-lyase | D-3-Hydroxyhexanoyl-[acp] ⇌ (2E)-Hexenoyl-[acp] + H2O | cytosol | 2.3.1.85, 2.3.1.86, 4.2.1.58 | DAB22034.1 | -
Hexanoyl-[acyl-carrier protein]:malonyl-CoA C-acyltransferase(decarboxylating, oxoacyl- and enoyl-reducing) | NADH + H+ + (2E)-Hexenoyl-[acp] → NAD + Hexanoyl-ACP | cytosol | 1.3.1.9, 2.3.1.86 | DAB22432.1 | -
Palmitate:CoA ligase (AMP-forming) | Palmitate + ATP + CoA → PPi + AMP + H+ + Palmitoyl-CoA | cytosol | 6.2.1.3 | DAB24406.1 | -
(3R)-3-Hydroxybutanoyl-[acyl-carrier-protein] hydro-lyase | D-3-Hydroxydodecanoyl-[acp] ⇌ H2O + (2E)-Dodecenoyl-[acp] | cytosol | 2.3.1.85, 2.3.1.86, 4.2.1.58 | DAB22034.1 | -
Dodecanoyl-[acyl-carrier protein]:malonyl-CoA C-acyltransferase(decarboxylating, oxoacyl- and enoyl-reducing) | (2E)-Dodecenoyl-[acp] + NADH + 2 H+ → Dodecanoyl-ACP + NAD | cytosol | 1.3.1.9, 2.3.1.86 | DAB22432.1 | -
Tetradecanoyl-[acyl-carrier protein]:malonyl-CoA C-acyltransferase(decarboxylating, oxoacyl- and enoyl-reducing) | (2E)-Tetradecenoyl-[acp] + NADH + 2 H+ → NAD + Myristoyl-ACP | cytosol | 1.3.1.9, 2.3.1.86 | DAB22432.1 | -
(3R)-3-Hydroxypalmitoyl-[acyl-carrier-protein] hydro-lyase | R-3-hydroxypalmitoyl-acyl-carrierprotein- ⇌ H2O + (2E)-Hexadecenoyl-[acp] | cytosol | 2.3.1.85, 2.3.1.86, 4.2.1.61 | DAB22034.1 | -
Hexadecanoyl-[acyl-carrier protein]:malonyl-CoA C-acyltransferase(decarboxylating, oxoacyl- and enoyl-reducing) | (2E)-Hexadecenoyl-[acp] + NADH + H+ → NAD + hexadecanoyl-acp | cytosol | 1.3.1.9, 2.3.1.86 | DAB22432.1 | -
Acetyl-CoA:carbon-dioxide ligase (ADP-forming) | ATP + Acetyl-CoA + H2CO3 → ADP + Phosphate + H+ + Malonyl-CoA | cytosol | 6.4.1.2 | - | -